1134687.230 (emmamglass/ProbioticsAndWomensHealth): Arginine and proline metabolism
Organism: Klebsiella michiganensis
46 reactions and 76 genes.
The model file names no subsystems; reactions are grouped by the subsystem or pathway that their identifiers have in BiGG, VMH, KEGG or MetaCyc, so a group may be only a fragment of its pathway.
The model names genes by KEGG entries, such as koe:A225_5366. These are probably homologs, not this organism's own genes.

reaction | equation | compartment | EC | gene rule | PMID
rxn30089_c: 2-N-acetyl-L-ornithine:2-oxoglutarate 5-aminotransferase | N-Acetylornithine + 2-Oxoglutarate <=> 2-Acetamido-5-oxopentanoate + L-Glutamate | cytosol | 2.6.1.11 | koe:A225_5366 | -
rxn33610_c: Amino-Acid N-Acetyltransferase | Acetyl-CoA + L-Glutamate => N-Acetyl-L-glutamate + CoA + H+ | cytosol | 2.3.1.1 | tal:Thal_1247 or lse:F1C12_16215 or bts:Btus_1072 or saga:M5M_13605 or dsy:DSY1415 or nth:Nther_2394 or spri:SPRI_3396 or rge:RGE_12990 or kox:KOX_01560 or alus:STSP2_02017 | -
rxn30332_c: ACETYLGLUTKIN-RXN | ATP + N-Acetyl-L-glutamate <=> ADP + n-acetylglutamyl-phosphate | cytosol | 2.7.2.8 | koc:AB185_06430 | -
rxn30339_c: N-Acetyl-G-Glutamyl-Phosphate Reductase, Irreversible, Mitochondrial | n-acetylglutamyl-phosphate + NADPH + H+ <=> NADP + Phosphate + 2-Acetamido-5-oxopentanoate | cytosol | 1.2.1.38 | koc:AB185_06435 or svi:Svir_25630 | -
rxn32253_c: L-erythro-4-Hydroxyglutamate:2-oxoglutarate aminotransferase | (2S,4R)-2-amino-4-hydroxypentanedioate + 2-Oxoglutarate <=> (2R)-2-hydroxy-4-oxopentanedioate + L-Glutamate | cytosol | 2.6.1.1, 2.6.1.23 | koe:A225_2118 or kom:HR38_14620 or kva:Kvar_1674 | -
rxn38123_c: ATP-L-glutamate 5-phosphotransferase | ATP + L-Glutamate <=> ADP + L-Glutamyl 5-phosphate | cytosol | 2.7.2.11 | kox:KOX_12060 | -
rxn34567_c: Glutamate-5-Semialdehyde Dehydrogenase, Glyoxysome | L-Glutamyl 5-phosphate + NADPH + H+ => L-Glutamate5-semialdehyde + NADP + Phosphate | cytosol | 1.2.1.41 | kox:KOX_12055 | -
rxn33820_c: L-Glutamate 5-semialdehyde:NAD+ oxidoreductase | H2O + NAD + L-Glutamate5-semialdehyde <=> NADH + L-Glutamate + 2 H+ | cytosol | 1.2.1.88, 1.5.1.12 | koc:AB185_25115 | -
rxn00856_c: putrescine:2-oxoglutarate aminotransferase | 2-Oxoglutarate + Putrescine <=> L-Glutamate + 4-Aminobutanal | cytosol | 2.6.1.29, 2.6.1.82 | koe:A225_5093 | -
rxn05128_c: 4-(Glutamylamino)butanoate amidohydrolase | H2O + gamma-Glutamyl-GABA <=> L-Glutamate + GABA | cytosol | 3.5.1.94 | koc:AB185_25205 | -
rxn32708_c: N-Succinyl-L-Glutamate Amidohydrolase | H2O + N-Succinyl-L-glutamate <=> L-Glutamate + Succinate | cytosol | 3.5.1.96 | koc:AB185_24040 | -
rxn05123_c: glutamate putrescine ligase | ATP + L-Glutamate + Putrescine => gamma-L-Glutamylputrescine + ADP + Phosphate + H+ | cytosol | 6.3.1.11 | kox:KOX_16935 | -
rxn05124_c: rxn05124 | gamma-L-Glutamylputrescine + H2O + O2 => gamma-glutamyl-gamma-butyraldehyde + NH3 + H2O2 | cytosol | 1.4.3.-, 1.4.3.M3 | bac:BamMC406_5161 or psuw:WQ53_02410 or kox:KOX_16915 | -
rxn05126_c: rxn05126 | H2O + NAD + gamma-glutamyl-gamma-butyraldehyde <=> gamma-Glutamyl-GABA + NADH + 2 H+ | cytosol | 1.2.1.- | kox:KOX_16920 | -
rxn05127_c: gamma-glutamyl-gamma aminobutyric acid dehydrogenase | H2O + NADP + gamma-glutamyl-gamma-butyraldehyde <=> NADPH + 2 H+ + gamma-Glutamyl-GABA | cytosol | 1.2.1.- | kox:KOX_16920 | -
rxn33174_c: N2-Succinyl-L-Ornithine:2-Oxoglutarate 5-Aminotransferase | 2-Oxoglutarate + N2-Succinyl-L-ornithine <=> L-Glutamate + N-Succinyl-L-glutamate 5-semialdehyde | cytosol | 2.6.1.13, 2.6.1.81 | kox:KOX_18140 | -
rxn32844_c: N-Succinyl-L-Glutamate 5-Semialdehyde:Nad+ Oxidoreductase | N-Succinyl-L-glutamate 5-semialdehyde + H2O + NAD <=> N-Succinyl-L-glutamate + NADH + 2 H+ | cytosol | 1.2.1.-, 1.2.1.71 | koc:AB185_24050 | -
rxn33132_c: 4-Aminobutyraldehyde:NAD+ oxidoreductase | 4-Aminobutanal + H2O + NADP <=> GABA + NADPH + 2 H+ | cytosol | 1.2.1.3 | sld:T261_0279 | -
rxn30209_c: 1-pyrroline dehydrogenase | H2O + NAD + 4-Aminobutanal <=> NADH + 2 H+ + GABA | cytosol | 1.2.1.-, 1.2.1.19, 1.2.1.3 | sld:T261_0279 or koc:AB185_21945 | -
rxn38142_c: 4-Guanidinobutanamide amidohydrolase | 4-Guanidinobutanamide + H2O => 4-Guanidinobutanoate + NH3 | cytosol | 3.5.1.4 | koc:AB185_32610 or lxl:KDY119_03100 or lagg:B0E33_10030 or mvq:MYVA_1393 or koc:AB185_28430 or koc:AB185_22745 | -
rxn01462_c: 4-Guanidinobutanoate amidinohydrolase | H2O + 4-Guanidinobutanoate => Urea + GABA | cytosol | 3.5.3.7 | kox:KOX_00245 | -
rxn35318_c: Urea:carbon-dioxide ligase (ADP-forming) | ATP + Urea + H2CO3 <=> ADP + Phosphate + H+ + Allophanate | cytosol | 6.3.4.6 | hadh:FRZ61_06650 or koe:A225_2924 | -
rxn00002_c: Urea-1-carboxylate amidohydrolase | Allophanate + H2O + 3 H+ => 2 CO2 + 2 NH3 | cytosol | 3.5.1.54 | rle:pRL100433 or ndp:E2C04_14660 or kok:KONIH1_14380 | -
rxn33448_c: ARGININE-DEIMINASE-RXN | L-Arginine + H2O => Citrulline + NH3 | cytosol | 3.5.3.6 | pgn:PGN_0331 | -
rxn28377_c: N-acetyl-L-citrulline amidohydrolase | N-Acetyl-L-citrulline + H2O <=> Acetate + Citrulline | cytosol | 3.5.1.16 | koe:A225_2720 or kox:KOX_07365 | -
rxn30596_c: 2-N-acetyl-L-ornithine amidohydrolase | H2O + N-Acetylornithine <=> Acetate + Ornithine | cytosol | 3.5.1.14, 3.5.1.16 | koe:A225_2720 or kox:KOX_07365 | -
rxn31977_c: Ornithine Decarboxylase | Ornithine + H+ => Putrescine + CO2 | cytosol | 4.1.1.17 | kox:KOX_02775 or nsh:GXM_10276 | -
rxn00855_c: Acetyl-Coa:Putrescine N-Acetyltransferase | Acetyl-CoA + Putrescine => N-Acetylputrescine + CoA + H+ | cytosol | 2.3.1.57 | bmh:BMWSH_1504 or hdl:HALDL1_16270 or afs:AFR_02185 or clo:HMPREF0868_0126 or nac:AQV86_03820 or goq:ACH46_07770 or kox:KOX_21535 | -
rxn31997_c: N-Acetylputrescine:oxygen | H2O + O2 + N-Acetylputrescine => NH3 + H2O2 + N4-Acetylaminobutanal | cytosol | 1.4.3.4 | puv:PUV_21080 | -
rxn33696_c: N4-Acetylaminobutanal:NAD+ oxidoreductase | N4-Acetylaminobutanal + H2O + NAD <=> 4-Acetamidobutanoate + NADH + 2 H+ | cytosol | 1.2.1.3 | sld:T261_0279 | -
rxn00471_c: L-Ornithine Ammonia-Lyase (Cyclizing; L-Proline-Forming) | Ornithine => L-Proline + NH3 | cytosol | 4.3.1.12 | lib:E4T55_13080 or car:cauri_1343 | -
rxn38909_c: 1-pyrroline-5-carboxylate reductase | L-Proline + NADP <=> 1-Pyrroline-5-carboxylate + NADPH + 2 H+ | cytosol | 1.5.1.2 | fpla:A4U99_07255 or kox:KOX_12395 or koe:A225_3074 or aka:TKWG_11425 | -
rxn38910_c: 1-pyrroline-5-carboxylate reductase | NAD + L-Proline <=> NADH + 2 H+ + 1-Pyrroline-5-carboxylate | cytosol | 1.5.1.2 | fpla:A4U99_07255 or kox:KOX_12395 or koe:A225_3074 or aka:TKWG_11425 | -
rxn00933_c: Proline Racemase | L-Proline => D-Proline | cytosol | 5.1.1.4 | hdi:HDIA_0807 | -
rxn28051_c: Carbamoyl-phosphate:L-ornithine carbamoyltransferase | Ornithine + Carbamoylphosphate => Phosphate + H+ + Citrulline | cytosol | 2.1.3.3 | kox:KOX_09300 | -
rxn01635_c: 1-Pyrroline-4-hydroxy-2-carboxylate aminohydrolase (decyclizing) | NH3 + 2,5-Dioxopentanoate => 1-Pyrroline-4-hydroxy-2-carboxylate + H2O + H+ | cytosol | 3.5.4.22 | sod:Sant_3091 or smaz:LH19_25015 or bfw:B5J99_01690 | -
rxn30397_c: HPROa | trans-4-Hydroxy-L-proline + NAD <=> 3-Hydroxy-L-1-pyrroline-5-carboxylate + NADH + 2 H+ | cytosol | 1.5.1.2 | fpla:A4U99_07255 or kox:KOX_12395 or koe:A225_3074 or aka:TKWG_11425 | -
rxn30398_c: L-hydroxyproline dehydrogenase (NADP) | NADP + trans-4-Hydroxy-L-proline <=> NADPH + 2 H+ + 3-Hydroxy-L-1-pyrroline-5-carboxylate | cytosol | 1.5.1.2 | fpla:A4U99_07255 or kox:KOX_12395 or koe:A225_3074 or aka:TKWG_11425 | -
rxn01374_c: Creatinine amidohydrolase | Creatinine + H2O <=> Creatine | cytosol | 3.5.2.10 | koc:AB185_21055 | -
rxn05012_c: carbamoyl-phosphate:N2-acetyl-L-ornithine carbamoyltransferase | Carbamoylphosphate + N-Acetylornithine => N-Acetyl-L-citrulline + Phosphate + H+ | cytosol | 2.1.3.9 | bpj:B2904_orf2101 | -
rxn03424_c: L-erythro-4-Hydroxyglutamate:NAD+ oxidoreductase | 4-Hydroxy-L-glutamate + NADH + 2 H+ <=> L-4-Hydroxyglutamatesemialdehyde + H2O + NAD | cytosol | 1.5.1.12, 1.5.99.8 | koc:AB185_25115 | -
rxn35371_c: ARGDC | L-Arginine + H+ <=> CO2 + Agmatine | cytosol | 4.1.1.19 | kox:KOX_02635 | -
rxn33452_c: Agmatinase | Agmatine + H2O => Urea + Putrescine | cytosol | 3.5.3.11 | kox:KOX_02630 | -
rxn33032_c: Succinyl-Coa:L-Arginine N2-Succinyltransferase | L-Arginine + Succinyl-CoA => CoA + H+ + N2-Succinyl-L-arginine | cytosol | 2.3.1.109 | kox:KOX_18145 | -
rxn33730_c: N2-Succinyl-L-Arginine Iminohydrolase (Decarboxylating) | N2-Succinyl-L-arginine + 2 H2O + 2 H+ => N2-Succinyl-L-ornithine + CO2 + 2 NH3 | cytosol | 2.6.1.69, 3.5.3.23 | kox:KOX_18155 | -
rxn02090_c: Creatinine iminohydrolase | H2O + H+ + Creatinine <=> N-Methylhydantoin + NH3 | cytosol | 3.5.4.1, 3.5.4.21 | kox:KOX_04555 or kox:KOX_14050 | -